One subsystem of AGORA2 Streptococcus pneumoniae GA17545, a genome-scale metabolic model of Streptococcus pneumoniae GA17545, version 2.01: 3 reactions and 4 genes.

reaction | equation | compartment | EC | gene rule | PMID
prephenate dehydrogenase | NAD+ + Prephenate → 3-(4-hydroxyphenyl)pyruvate + CO2 + NADH | cytosol | 1.3.1.12 | 886289.3.1320_15.peg | -
Tyrosine Transaminase | 2-Oxoglutarate + L-tyrosine ⇌ 3-(4-hydroxyphenyl)pyruvate + L-glutamate | cytosol | 2.6.1.1, 2.6.1.5, 2.6.1.57, 2.6.1.9 | 886289.3.1492_21.peg or 886289.3.21_18.peg | -
PrephenateNADP+ oxidoreductase(decarboxylating) | NADP+ + Prephenate → 3-(4-hydroxyphenyl)pyruvate + CO2 + NADPH | cytosol | 1.3.1.13 | CN08_RS09395 | -

Genes: 886289.3.1320_15.peg, CN08_RS09395, 886289.3.1492_21.peg, 886289.3.21_18.peg

Subsystem: Tyrosine metabolism